# Cardiolipin Biosynthesis CL(i-12:0/i-18:0/i-19:0/i-24:0) (SMP0053251, PW054159)

Organism: Homo sapiens
Category: Disease

## Description
Cardiolipin (CL) is an important component of the inner mitochondrial membrane where it constitutes about 20% of the total lipid composition. It is essential for the optimal function of numerous enzymes that are involved in mitochondrial energy metabolism. (Wikipedia) Cardiolipin biosynthesis occurs mainly in the mitochondria, but there also exists an alternative synthesis route for CDP-diacylglycerol that takes place in the endoplasmic reticulum. This second route may supplement this pathway. All membrane-localized enzymes are coloured dark green in the image. First, dihydroxyacetone phosphate (or glycerone phosphate) from glycolysis is used by the cytosolic enzyme glycerol-3-phosphate dehydrogenase [NAD(+)] to synthesize sn-glycerol 3-phosphate. Second, the mitochondrial outer membrane enzyme glycerol-3-phosphate acyltransferase esterifies an acyl-group to the sn-1 position of sn-glycerol 3-phosphate to form 1-acyl-sn-glycerol 3-phosphate (lysophosphatidic acid or LPA). Third, the enzyme 1-acyl-sn-glycerol-3-phosphate acyltransferase converts LPA into phosphatidic acid (PA or 1,2-diacyl-sn-glycerol 3-phosphate) by esterifying an acyl-group to the sn-2 position of the glycerol backbone. PA is then transferred to the inner mitochondrial membrane to continue cardiolipin synthesis. Fourth, magnesium-dependent phosphatidate cytidylyltransferase catalyzes the conversion of PA into CDP-diacylglycerol. Fifth, CDP-diacylglycerol--glycerol-3-phosphate 3-phosphatidyltransferase synthesizes phosphatidylglycerophosphate (PGP). Sixth, phosphatidylglycerophosphatase and protein-tyrosine phosphatase dephosphorylates PGP to form phosphatidylglycerol (PG). Last, cardiolipin synthase catalyzes the synthesis of cardiolipin by transferring a phosphatidyl group from a second CDP-diacylglycerol to PG. It requires a divalent metal cation cofactor. Newly synthesized cardiolipins undergo remodeling, a process carried out by the enzyme tafazzin. A mutated tafazzin gene disrupts this post-synthetic remodeling and causes Barth syndrome (BTHS), an X-linked human disease (PMID: 16973164). BTHS patients seem to lack acyl specificity and consequently, many potential cardiolipin species can exist (PMID: 16226238).

## Proteins
Phosphatidate cytidylyltransferase 2 (CDS2, O95674); Cardiolipin synthase (CRLS1, Q9UJA2); CDP-diacylglycerol--glycerol-3-phosphate 3-phosphatidyltransferase, mitochondrial (PGS1, Q32NB8); Glycerol-3-phosphate acyltransferase 1, mitochondrial (GPAM, Q9HCL2); Glycerol-3-phosphate dehydrogenase [NAD(+)], cytoplasmic (GPD1, P21695); Phosphatidylglycerophosphatase and protein-tyrosine phosphatase 1 (PTPMT1, Q8WUK0); 1-acyl-sn-glycerol-3-phosphate acyltransferase epsilon (AGPAT5, Q9NUQ2)

## Metabolites
CDP-DG(i-12:0/i-18:0); CDP-DG(i-19:0/i-24:0); CL(i-12:0/i-18:0/i-19:0/i-24:0); Coenzyme A; Cytidine monophosphate; Cytidine triphosphate; Dihydroxyacetone phosphate; Glycerol 3-phosphate; Hydrogen Ion; Isododecanoyl-CoA; Isooctadecanoyl-CoA; LPA(i-12:0/0:0); NAD; NADH; PA(i-12:0/i-18:0); PG(i-12:0/i-18:0); PGP(i-12:0/i-18:0); Phosphate; Pyrophosphate; Water

## Reactions and transport
1. NADH + Dihydroxyacetone phosphate + Hydrogen Ion => NAD + Glycerol 3-phosphate; catalysed by Glycerol-3-phosphate dehydrogenase [NAD(+)], cytoplasmic (GPD1)
2. Isododecanoyl-CoA + Glycerol 3-phosphate => Coenzyme A + LPA(i-12:0/0:0); catalysed by Glycerol-3-phosphate acyltransferase 1, mitochondrial (GPAM)
3. LPA(i-12:0/0:0) + Isooctadecanoyl-CoA => Coenzyme A + PA(i-12:0/i-18:0); catalysed by 1-acyl-sn-glycerol-3-phosphate acyltransferase epsilon (AGPAT5)
4. Cytidine triphosphate + PA(i-12:0/i-18:0) => CDP-DG(i-12:0/i-18:0) + Pyrophosphate; catalysed by Phosphatidate cytidylyltransferase 2 (CDS2); EC 2.7.7.41
5. CDP-DG(i-12:0/i-18:0) + Glycerol 3-phosphate => Cytidine monophosphate + PGP(i-12:0/i-18:0); catalysed by CDP-diacylglycerol--glycerol-3-phosphate 3-phosphatidyltransferase, mitochondrial (PGS1); EC 2.7.8.5
6. Water + PGP(i-12:0/i-18:0) => PG(i-12:0/i-18:0) + Phosphate; catalysed by Phosphatidylglycerophosphatase and protein-tyrosine phosphatase 1 (PTPMT1)
7. CDP-DG(i-19:0/i-24:0) + PG(i-12:0/i-18:0) => Cytidine monophosphate + CL(i-12:0/i-18:0/i-19:0/i-24:0); catalysed by Cardiolipin synthase (CRLS1)

## Linked pathways
Glycolysis via Dihydroxyacetone phosphate

## References
PMID 16678169, PMID 21173190, PMID 22409430, PMID 18238778, PMID 16460752, PMID 24549054, PMID 7772607, PMID 14702039, PMID 17974005